Primary bile acid biosynthesis in Limosilactobacillus fermentum
Subsystem of Lactobacillus fermentum strain 222 (Tjmoutinho/Lactobacillus), a genome-scale metabolic model of Limosilactobacillus fermentum. It holds 8 reactions and 5 genes.
The model file names no subsystems; reactions are grouped by the subsystem or pathway that their identifiers have in BiGG, VMH, KEGG or MetaCyc, so a group may be only a fragment of its pathway.

1. chenodeoxycholoyltaurine amidohydrolase (rxn02796_c), EC 3.5.1.24, 3.5.1.74
   H2O + Taurochenodeoxycholate <=> Taurine + Chenodiol  (cytosol)
   Genes: 1613__SBML_DOT$SBML_DOT__peg_._1343 or 1613__SBML_DOT$SBML_DOT__peg_._1844

2. Taurocholate amidohydrolase (rxn02015_c), EC 3.5.1.24
   H2O + Taurocholate <=> Taurine + Cholate  (cytosol)
   Genes: 1613__SBML_DOT$SBML_DOT__peg_._1343 or 1613__SBML_DOT$SBML_DOT__peg_._1844

3. Glycocholate amidohydrolase (rxn04068_c), EC 3.5.1.24
   H2O + Glycocholate <=> Glycine + Cholate  (cytosol)
   Genes: 1613__SBML_DOT$SBML_DOT__peg_._1343 or 1613__SBML_DOT$SBML_DOT__peg_._1844

4. Glycochenodeoxycholate amidohydrolase (rxn02795_c), EC 3.5.1.24
   H2O + Glycochenodeoxycholate <=> Glycine + Chenodiol  (cytosol)
   Genes: 1613__SBML_DOT$SBML_DOT__peg_._1343 or 1613__SBML_DOT$SBML_DOT__peg_._1844

5. 3alpha,7alpha,12alpha-trihydroxy-5beta-cholanoyl-CoA:propanoyl-CoA C-acyltransferase (rxn02639_c), EC 2.3.1.176
   Propionyl-CoA + Choloyl-CoA <=> CoA + 3alpha,7alpha,12alpha-Trihydroxy-5beta-24-oxocholestanoyl-CoA  (cytosol)
   Genes: 1613__SBML_DOT$SBML_DOT__peg_._358 or 1613__SBML_DOT$SBML_DOT__peg_._534

6. 3alpha,7alpha,12alpha,24-tetrahydroxy-5beta-cholestanoyl-CoA:NAD+ oxidoreductase (rxn03289_c), EC 1.1.1.35
   NAD + 3alpha,7alpha,12alpha,24-Tetrahydroxy-5beta-cholestanoyl-CoA <=> NADH + H+ + 3alpha,7alpha,12alpha-Trihydroxy-5beta-24-oxocholestanoyl-CoA  (cytosol)
   Genes: 1613__SBML_DOT$SBML_DOT__peg_._1525

7. 3alpha,7alpha,24-trihydroxy-5beta-cholestanoyl-CoA:NAD+ oxidoreductase (rxn03287_c), EC 1.1.1.35
   NAD + 3alpha,7alpha,24-Trihydroxy-5beta-cholestanoyl-CoA <=> NADH + H+ + 3alpha,7alpha-Dihydroxy-5beta-24-oxocholestanoyl-CoA  (cytosol)
   Genes: 1613__SBML_DOT$SBML_DOT__peg_._1525

8. Propanoyl-CoA:acetyl-CoA C-acyltransferase (rxn14138_c), EC 2.3.1.176
   Propionyl-CoA + Chenodeoxycholoyl-CoA <=> CoA + 3alpha,7alpha-Dihydroxy-5beta-24-oxocholestanoyl-CoA  (cytosol)
   Genes: 1613__SBML_DOT$SBML_DOT__peg_._358 or 1613__SBML_DOT$SBML_DOT__peg_._534

Genes: 1613__SBML_DOT$SBML_DOT__peg_._1343, 1613__SBML_DOT$SBML_DOT__peg_._1844, 1613__SBML_DOT$SBML_DOT__peg_._358, 1613__SBML_DOT$SBML_DOT__peg_._534, 1613__SBML_DOT$SBML_DOT__peg_._1525